PWY-8184 in an organism or community that the file does not name
Subsystem of akk_GCF_018847015.1 (Zhangjyfree/fast-mic-manuscript), a genome-scale metabolic model of an organism or community that the file does not name. It holds 3 reactions.

reaction | equation | compartment | EC | gene rule | PMID
rxn00806_c0: L-Leucine:2-oxoglutarate aminotransferase | 2-Oxoglutarate + L-Leucine ⇌ L-Glutamate + 4MOP | cytosol | 2.6.1.42 | - | -
rxn00903_c0: L-Valine:2-oxoglutarate aminotransferase | 2-Oxoglutarate + L-Valine ⇌ L-Glutamate + 3-Methyl-2-oxobutanoate | cytosol | 2.6.1.42 | - | -
rxn01575_c0: L-Isoleucine:2-oxoglutarate aminotransferase | 2-Oxoglutarate + L-Isoleucine ⇌ L-Glutamate + 3MOP | cytosol | 2.6.1.42 | - | -